One subsystem of AGORA2 Dorea nov ERR2230118, a genome-scale metabolic model of Dorea nov ERR2230118, version 2.01: 162 reactions and 21 genes (part 2 of 2).

reaction | equation | compartment | EC | gene rule | PMID
anteisoheptadecanoyl-CDPdiacylglycerol-serine O-phosphatidyltransferase | CDP-1,2-dianteisoheptadecanoylglycerol (14-methyl-hexadecanoyl, anteiso-C17) + L-serine => CMP + H+ + Phosphatidylserine (14-methyl-hexadecanoyl, anteiso-C17) | cytosol | 2.7.8.8 | - | -
anteisoheptadecanoyl-phosphatidylserine decarboxylase | H+ + Phosphatidylserine (14-methyl-hexadecanoyl, anteiso-C17) => CO2 + Phosphatidylethanolamine (14-methyl-hexadecanoyl, anteiso-C17) | cytosol | 4.1.1.65 | - | -
isotetradecanoyl-glycerol-3-phosphate O-acyltransferase | Glycerol 3-phosphate + H+ + fa1coa,Iso-C14:0 CoA Isotetradecanoyl-CoA => 1-isotetradecanoyl-sn-glycerol 3-phosphate (12-methyl-tridecanoyl, iso-C14) + CoA | cytosol | 2.3.1.15 | ERR2230118.contigs.RAST.CDS.2724 and ERR2230118.contigs.RAST.CDS.3071 | -
isotetradecanoyl-1-acylglycerol-3-phosphate O-acyltransferase | 1-isotetradecanoyl-sn-glycerol 3-phosphate (12-methyl-tridecanoyl, iso-C14) + fa1coa,Iso-C14:0 CoA Isotetradecanoyl-CoA => CoA + H+ + 1,2-diisotetradecanoyl-sn-glycerol 3-phosphate (12-methyl-tridecanoyl, iso-C14) | cytosol | 2.3.1.51 | ERR2230118.contigs.RAST.CDS.1294 or ERR2230118.contigs.RAST.CDS.145 | -
isotetradecanoyl-phosphatidate cytidylyltransferase | CTP + H+ + 1,2-diisotetradecanoyl-sn-glycerol 3-phosphate (12-methyl-tridecanoyl, iso-C14) => CDP-1,2-diisotetradecanoylglycerol (12-methyl-tridecanoyl, iso-C14) + Diphosphate | cytosol | 2.7.7.41 | ERR2230118.contigs.RAST.CDS.111 | -
isotetradecanoyl-CDPdiacylglycerolsn-glycerol-3-phosphate 3-phosphatidyltransferase | CDP-1,2-diisotetradecanoylglycerol (12-methyl-tridecanoyl, iso-C14) + Glycerol 3-phosphate => CMP + H+ + Phosphatidylglycerophosphate (12-methyltridecanoyl, iso-C14) | cytosol | 2.7.8.5 | ERR2230118.contigs.RAST.CDS.3096 or ERR2230118.contigs.RAST.CDS.50 | -
isotetradecanoyl-Phosphatidylglycerophosphate phosphohydrolase | H2O + Phosphatidylglycerophosphate (12-methyltridecanoyl, iso-C14) => Phosphatidylglycerol (12-methyltridecanoyl, iso-C14) + phosphate | cytosol | 3.1.3.27 | ERR2230118.contigs.RAST.CDS.1003 | -
isopentadecanoyl-glycerol-3-phosphate O-acyltransferase | Glycerol 3-phosphate + H+ + fa3coa,Iso-C15:0 CoA Isopentadecanoyl-CoA => 1-isopentadecanoyl-sn-glycerol 3-phosphate (13-methyl-tetradecanoyl, iso-C15) + CoA | cytosol | 2.3.1.15 | ERR2230118.contigs.RAST.CDS.3071 and ERR2230118.contigs.RAST.CDS.2724 | -
isopentadecanoyl-1-acylglycerol-3-phosphate O-acyltransferase | 1-isopentadecanoyl-sn-glycerol 3-phosphate (13-methyl-tetradecanoyl, iso-C15) + fa3coa,Iso-C15:0 CoA Isopentadecanoyl-CoA => CoA + H+ + 1,2-diisopentadecanoyl-sn-glycerol 3-phosphate (13-methyl-tetradecanoyl, iso-C15) | cytosol | 2.3.1.51 | ERR2230118.contigs.RAST.CDS.1294 or ERR2230118.contigs.RAST.CDS.145 | -
isopentadecanoyl-phosphatidate cytidylyltransferase | CTP + H+ + 1,2-diisopentadecanoyl-sn-glycerol 3-phosphate (13-methyl-tetradecanoyl, iso-C15) => CDP-1,2-diisopentadecanoylglycerol (13-methyl-tetradecanoyl, iso-C15) + Diphosphate | cytosol | 2.7.7.41 | ERR2230118.contigs.RAST.CDS.111 | -
isopentadecanoyl-CDPdiacylglycerolsn-glycerol-3-phosphate 3-phosphatidyltransferase | CDP-1,2-diisopentadecanoylglycerol (13-methyl-tetradecanoyl, iso-C15) + Glycerol 3-phosphate => CMP + H+ + Phosphatidylglycerophosphate (13-methyltetradecanoyl, iso-C15) | cytosol | 2.7.8.5 | ERR2230118.contigs.RAST.CDS.3096 or ERR2230118.contigs.RAST.CDS.50 | -
isopentadecanoyl-Phosphatidylglycerophosphate phosphohydrolase | H2O + Phosphatidylglycerophosphate (13-methyltetradecanoyl, iso-C15) => Phosphatidylglycerol (13-methyltetradecanoyl, iso-C15) + phosphate | cytosol | 3.1.3.27 | ERR2230118.contigs.RAST.CDS.1003 | -
isohexadecanoyl-glycerol-3-phosphate O-acyltransferase | Glycerol 3-phosphate + H+ + fa6coa,Iso-C16:0 CoA Isohexadecanoyl-CoA => 1-isohexadecanoyl-sn-glycerol 3-phosphate (14-methyl-pentadecanoyl, iso-C16) + CoA | cytosol | 2.3.1.15 | ERR2230118.contigs.RAST.CDS.3071 and ERR2230118.contigs.RAST.CDS.2724 | -
isohexadecanoyl-1-acylglycerol-3-phosphate O-acyltransferase | 1-isohexadecanoyl-sn-glycerol 3-phosphate (14-methyl-pentadecanoyl, iso-C16) + fa6coa,Iso-C16:0 CoA Isohexadecanoyl-CoA => CoA + H+ + 1,2-diisohexadecanoyl-sn-glycerol 3-phosphate (14-methyl-pentadecanoyl, iso-C16) | cytosol | 2.3.1.51 | ERR2230118.contigs.RAST.CDS.145 or ERR2230118.contigs.RAST.CDS.1294 | -
isohexadecanoyl-phosphatidate cytidylyltransferase | CTP + H+ + 1,2-diisohexadecanoyl-sn-glycerol 3-phosphate (14-methyl-pentadecanoyl, iso-C16) => CDP-1,2-diisohexadecanoylglycerol (14-methyl-pentadecanoyl, iso-C16) + Diphosphate | cytosol | 2.7.7.41 | ERR2230118.contigs.RAST.CDS.111 | -
isohexadecanoyl-CDPdiacylglycerolsn-glycerol-3-phosphate 3-phosphatidyltransferase | CDP-1,2-diisohexadecanoylglycerol (14-methyl-pentadecanoyl, iso-C16) + Glycerol 3-phosphate => CMP + H+ + Phosphatidylglycerophosphate (14-methylpentadecanoyl, iso-C16) | cytosol | 2.7.8.5 | ERR2230118.contigs.RAST.CDS.50 or ERR2230118.contigs.RAST.CDS.3096 | -
isohexadecanoyl-Phosphatidylglycerophosphate phosphohydrolase | H2O + Phosphatidylglycerophosphate (14-methylpentadecanoyl, iso-C16) => Phosphatidylglycerol (14-methylpentadecanoyl, iso-C16) + phosphate | cytosol | 3.1.3.27 | ERR2230118.contigs.RAST.CDS.1003 | -
isoheptadecanoyl-glycerol-3-phosphate O-acyltransferase | Glycerol 3-phosphate + fa11coa, Iso-C17:0 CoA Isoheptadecanoyl-CoA => 1-isoheptadecanoyl-sn-glycerol 3-phosphate (15-methyl-hexadecanoyl, iso-C17) + CoA | cytosol | 2.3.1.15 | ERR2230118.contigs.RAST.CDS.3071 and ERR2230118.contigs.RAST.CDS.2724 | -
isoheptadecanoyl-1-acylglycerol-3-phosphate O-acyltransferase | 1-isoheptadecanoyl-sn-glycerol 3-phosphate (15-methyl-hexadecanoyl, iso-C17) + fa11coa, Iso-C17:0 CoA Isoheptadecanoyl-CoA => CoA + 1,2-diisoheptadecanoyl-sn-glycerol 3-phosphate (15-methyl-hexadecanoyl, iso-C17) | cytosol | 2.3.1.51 | ERR2230118.contigs.RAST.CDS.145 or ERR2230118.contigs.RAST.CDS.1294 | -
isoheptadecanoyl-phosphatidate cytidylyltransferase | CTP + H+ + 1,2-diisoheptadecanoyl-sn-glycerol 3-phosphate (15-methyl-hexadecanoyl, iso-C17) => CDP-1,2-diisoheptadecanoylglycerol (15-methyl-hexadecanoyl, iso-C17) + Diphosphate | cytosol | 2.7.7.41 | ERR2230118.contigs.RAST.CDS.111 | -
isoheptadecanoyl-CDPdiacylglycerolsn-glycerol-3-phosphate 3-phosphatidyltransferase | CDP-1,2-diisoheptadecanoylglycerol (15-methyl-hexadecanoyl, iso-C17) + Glycerol 3-phosphate => CMP + H+ + Phosphatidylglycerophosphate (15-methyl-hexadecanoyl, iso-C17) | cytosol | 2.7.8.5 | ERR2230118.contigs.RAST.CDS.50 or ERR2230118.contigs.RAST.CDS.3096 | -
isoheptadecanoyl-Phosphatidylglycerophosphate phosphohydrolase | H2O + Phosphatidylglycerophosphate (15-methyl-hexadecanoyl, iso-C17) => Phosphatidylglycerol (15-methyl-hexadecanoyl, iso-C17) + phosphate | cytosol | 3.1.3.27 | ERR2230118.contigs.RAST.CDS.1003 | -
isoheptadecanoyl-CDPdiacylglycerol-serine O-phosphatidyltransferase | CDP-1,2-diisoheptadecanoylglycerol (15-methyl-hexadecanoyl, iso-C17) + L-serine => CMP + H+ + Phosphatidylserine (15-methyl-hexadecanoyl, iso-C17) | cytosol | 2.7.8.8 | - | -
isoheptadecanoyl-phosphatidylserine decarboxylase | H+ + Phosphatidylserine (15-methyl-hexadecanoyl, iso-C17) => CO2 + Phosphatidylethanolamine (15-methyl-hexadecanoyl, iso-C17) | cytosol | 4.1.1.65 | - | -
glycerol-3-phosphate cytidylyltransferase | CTP + Glycerol 3-phosphate + H+ => CDPglycerol + Diphosphate | cytosol | 2.7.7.39 | - | -
Glycerol-3-Phosphate Dehydrogenase (NAD) | Glycerol 3-phosphate + NAD+ <=> Dihydroxyacetone phosphate + H+ + NADH | cytosol | 1.1.1.94 | ERR2230118.contigs.RAST.CDS.3072 | -
glycerol-3-phosphate dehydrogenase (NADP) | Glycerol 3-phosphate + NADP+ => Dihydroxyacetone phosphate + H+ + NADPH | cytosol | 1.1.1.94 | ERR2230118.contigs.RAST.CDS.3072 | -
anteisopentadecanoyl-UDP-glucosyltransferase (monoglucosyl) | 1,2-Dianteisopentadecanoyl-sn-glycerol + UDPglucose <=> H+ + Monoglucosyl-1,2 dianteisopentadecanoylglycerol + UDP | cytosol | - | ERR2230118.contigs.RAST.CDS.2707 | -
anteisopentadecanoyl-UDP-glucosyltransferase (diglucosyl) | Monoglucosyl-1,2 dianteisopentadecanoylglycerol + UDPglucose <=> Diglucosyl-1,2 dianteisopentadecanoylglycerol + H+ + UDP | cytosol | - | ERR2230118.contigs.RAST.CDS.2707 | -
diacylglycerol kinase (n-C12:0) | 1,2-Diacyl-sn-glycerol (didodecanoyl, n-C12:0) + ATP => ADP + H+ + 1,2-didodecanoyl-sn-glycerol 3-phosphate | cytosol | 2.7.1.107 | ERR2230118.contigs.RAST.CDS.213 | -
diacylglycerol kinase (n-C14:0) | 1,2-Diacyl-sn-glycerol (ditetradecanoyl, n-C14:0) + ATP => ADP + H+ + 1,2-ditetradecanoyl-sn-glycerol 3-phosphate | cytosol | 2.7.1.107 | ERR2230118.contigs.RAST.CDS.213 | -
diacylglycerol kinase (n-C14:1) | 1,2-Diacyl-sn-glycerol (ditetradec-7-enoyl, n-C14:1) + ATP => ADP + H+ + 1,2-ditetradec-7-enoyl-sn-glycerol 3-phosphate | cytosol | 2.7.1.107 | ERR2230118.contigs.RAST.CDS.213 | -
diacylglycerol kinase (n-C16:0) | 1,2-Diacyl-sn-glycerol (dihexadecanoyl, n-C16:0) + ATP => ADP + H+ + 1,2-dihexadecanoyl-sn-glycerol 3-phosphate | cytosol | 2.7.1.107 | ERR2230118.contigs.RAST.CDS.213 | -
diacylglycerol kinase (n-C16:1) | 1,2-Diacyl-sn-glycerol (dihexadec-9-enoyl, n-C16:1) + ATP => ADP + H+ + 1,2-dihexadec-9-enoyl-sn-glycerol 3-phosphate | cytosol | 2.7.1.107 | ERR2230118.contigs.RAST.CDS.213 | -
diacylglycerol kinase (n-C18:0) | 1,2-Diacyl-sn-glycerol (dioctadecanoyl, n-C18:0) + ATP => ADP + H+ + 1,2-dioctadecanoyl-sn-glycerol 3-phosphate | cytosol | 2.7.1.107 | ERR2230118.contigs.RAST.CDS.213 | -
diacylglycerol kinase (n-C18:1) | 1,2-Diacyl-sn-glycerol (dioctadec-11-enoyl, n-C18:1) + ATP => ADP + H+ + 1,2-dioctadec-11-enoyl-sn-glycerol 3-phosphate | cytosol | 2.7.1.107 | ERR2230118.contigs.RAST.CDS.213 | -
Glycerophosphodiester Phosphodiesterase (Glycerophosphocholine) | sn-Glycero-3-phosphocholine + H2O => Choline + Glycerol 3-phosphate + H+ | cytosol | 3.1.4.2, 3.1.4.46 | ERR2230118.contigs.RAST.CDS.860 | -
anteisoheptadecanoyl-Diacylglycerol kinase | 1,2-Dianteisoheptadecanoyl-sn-glycerol + ATP => ADP + H+ + 1,2-dianteisoheptadecanoyl-sn-glycerol 3-phosphate (14-methyl-hexadecanoyl, anteiso-C17) | cytosol | 2.7.1.107 | ERR2230118.contigs.RAST.CDS.213 | -
anteisopentadecanoyl-Diacylglycerol kinase | 1,2-Dianteisopentadecanoyl-sn-glycerol + ATP => ADP + H+ + 1,2-dianteisopentadecanoyl-sn-glycerol 3-phosphate (12-methyl-tetradecanoyl, anteiso-C15) | cytosol | 2.7.1.107 | ERR2230118.contigs.RAST.CDS.213 | -
isoheptadecanoyl-Diacylglycerol kinase | 1,2-Diisoheptadecanoyl-sn-glycerol + ATP => ADP + H+ + 1,2-diisoheptadecanoyl-sn-glycerol 3-phosphate (15-methyl-hexadecanoyl, iso-C17) | cytosol | 2.7.1.107 | ERR2230118.contigs.RAST.CDS.213 | -
isohexadecanoyl-Diacylglycerol kinase | 1,2-Diisohexadecanoyl-sn-glycerol + ATP => ADP + H+ + 1,2-diisohexadecanoyl-sn-glycerol 3-phosphate (14-methyl-pentadecanoyl, iso-C16) | cytosol | 2.7.1.107 | ERR2230118.contigs.RAST.CDS.213 | -
isopentadecanoyl-Diacylglycerol kinase | 1,2-Diisopentadecanoyl-sn-glycerol + ATP => ADP + H+ + 1,2-diisopentadecanoyl-sn-glycerol 3-phosphate (13-methyl-tetradecanoyl, iso-C15) | cytosol | 2.7.1.107 | ERR2230118.contigs.RAST.CDS.213 | -
isotetradecanoyl-Diacylglycerol kinase | 1,2-Diisotetradecanoyl-sn-glycerol + ATP => ADP + H+ + 1,2-diisotetradecanoyl-sn-glycerol 3-phosphate (12-methyl-tridecanoyl, iso-C14) | cytosol | 2.7.1.107 | ERR2230118.contigs.RAST.CDS.213 | -
Lysophospholipase L1 (2-acylglycerophosphoethanolamine, n-C12:0) | 1-Acyl-sn-glycero-3-phosphoethanolamine (n-C12:0) + H2O => laurate + sn-Glycero-3-phosphoethanolamine + H+ | cytosol | 3.1.1.5 | ERR2230118.contigs.RAST.CDS.2432 or ERR2230118.contigs.RAST.CDS.1452 | -
Glycerophosphodiester phosphodiesterase (Glycerophosphoethanolamine) | sn-Glycero-3-phosphoethanolamine + H2O => Ethanolamine + Glycerol 3-phosphate + H+ | cytosol | 3.1.4.46 | ERR2230118.contigs.RAST.CDS.860 | -
Lysophospholipase L1 (2-acylglycerophosphoethanolamine, n-C14:0) | 1-Acyl-sn-glycero-3-phosphoethanolamine (n-C14:0) + H2O => sn-Glycero-3-phosphoethanolamine + H+ + tetradecanoate (n-C14:0) | cytosol | 3.1.1.5 | ERR2230118.contigs.RAST.CDS.2432 or ERR2230118.contigs.RAST.CDS.1452 | -
Lysophospholipase L1 (2-acylglycerophosphoethanolamine, n-C14:1) | 1-Acyl-sn-glycero-3-phosphoethanolamine (n-C14:1) + H2O => sn-Glycero-3-phosphoethanolamine + H+ + tetradecenoate (n-C14:1) | cytosol | 3.1.1.5 | ERR2230118.contigs.RAST.CDS.2432 or ERR2230118.contigs.RAST.CDS.1452 | -
Lysophospholipase L1 (2-acylglycerophosphoethanolamine, n-C16:0) | 1-Acyl-sn-glycero-3-phosphoethanolamine (n-C16:0) + H2O => sn-Glycero-3-phosphoethanolamine + H+ + Hexadecanoate (n-C16:0) | cytosol | 3.1.1.5 | ERR2230118.contigs.RAST.CDS.2432 or ERR2230118.contigs.RAST.CDS.1452 | -
Lysophospholipase L1 (2-acylglycerophosphoethanolamine, n-C16:1) | 1-Acyl-sn-glycero-3-phosphoethanolamine (n-C16:1) + H2O => sn-Glycero-3-phosphoethanolamine + H+ + Hexadecenoate (n-C16:1) | cytosol | 3.1.1.5 | ERR2230118.contigs.RAST.CDS.2432 or ERR2230118.contigs.RAST.CDS.1452 | -
Lysophospholipase L1 (2-acylglycerophosphoethanolamine, n-C18:0) | 1-Acyl-sn-glycero-3-phosphoethanolamine (n-C18:0) + H2O => sn-Glycero-3-phosphoethanolamine + H+ + octadecanoate (n-C18:0) | cytosol | 3.1.1.5 | ERR2230118.contigs.RAST.CDS.1452 or ERR2230118.contigs.RAST.CDS.2432 | -
Lysophospholipase L1 (2-acylglycerophosphoethanolamine, n-C18:1) | 1-Acyl-sn-glycero-3-phosphoethanolamine (n-C18:1) + H2O => sn-Glycero-3-phosphoethanolamine + H+ + octadecenoate (n-C18:1) | cytosol | 3.1.1.5 | ERR2230118.contigs.RAST.CDS.1452 or ERR2230118.contigs.RAST.CDS.2432 | -
Lysophospholipase L1 (2-acylglycerophosphoglycerol, n-C12:0) | 1-Acyl-sn-glycero-3-phosphoglycerol (n-C12:0) + H2O => laurate + Glycerophosphoglycerol + H+ | cytosol | 3.1.1.5 | ERR2230118.contigs.RAST.CDS.2432 or ERR2230118.contigs.RAST.CDS.1452 | -
Glycerophosphodiester phosphodiesterase (Glycerophosphoglycerol) | Glycerophosphoglycerol + H2O => Glycerol 3-phosphate + Glycerol + H+ | cytosol | 3.1.4.46 | ERR2230118.contigs.RAST.CDS.860 | -
Lysophospholipase L1 (2-acylglycerophosphoglycerol, n-C14:0) | 1-Acyl-sn-glycero-3-phosphoglycerol (n-C14:0) + H2O => Glycerophosphoglycerol + H+ + tetradecanoate (n-C14:0) | cytosol | 3.1.1.5 | ERR2230118.contigs.RAST.CDS.2432 or ERR2230118.contigs.RAST.CDS.1452 | -
Lysophospholipase L1 (2-acylglycerophosphoglycerol, n-C14:1) | 1-Acyl-sn-glycero-3-phosphoglycerol (n-C14:1) + H2O => Glycerophosphoglycerol + H+ + tetradecenoate (n-C14:1) | cytosol | 3.1.1.5 | ERR2230118.contigs.RAST.CDS.1452 or ERR2230118.contigs.RAST.CDS.2432 | -
Lysophospholipase L1 (2-acylglycerophosphoglycerol, n-C16:0) | 1-Acyl-sn-glycero-3-phosphoglycerol (n-C16:0) + H2O => Glycerophosphoglycerol + H+ + Hexadecanoate (n-C16:0) | cytosol | 3.1.1.5 | ERR2230118.contigs.RAST.CDS.2432 or ERR2230118.contigs.RAST.CDS.1452 | -
Lysophospholipase L1 (2-acylglycerophosphoglycerol, n-C16:1) | 1-Acyl-sn-glycero-3-phosphoglycerol (n-C16:1) + H2O => Glycerophosphoglycerol + H+ + Hexadecenoate (n-C16:1) | cytosol | 3.1.1.5 | ERR2230118.contigs.RAST.CDS.1452 or ERR2230118.contigs.RAST.CDS.2432 | -
Lysophospholipase L1 (2-acylglycerophosphoglycerol, n-C18:0) | 1-Acyl-sn-glycero-3-phosphoglycerol (n-C18:0) + H2O => Glycerophosphoglycerol + H+ + octadecanoate (n-C18:0) | cytosol | 3.1.1.5 | ERR2230118.contigs.RAST.CDS.2432 or ERR2230118.contigs.RAST.CDS.1452 | -
Lysophospholipase L1 (2-acylglycerophosphoglycerol, n-C18:1) | 1-Acyl-sn-glycero-3-phosphoglycerol (n-C18:1) + H2O => Glycerophosphoglycerol + H+ + octadecenoate (n-C18:1) | cytosol | 3.1.1.5 | ERR2230118.contigs.RAST.CDS.2432 or ERR2230118.contigs.RAST.CDS.1452 | -
Lysophospholipase L2 (2-acylglycerophosphotidate, n-C12:0) | 2-dodecanoyl-sn-glycerol 3-phosphate + H2O => laurate + Glycerol 3-phosphate + 2 H+ | cytosol | 3.1.1.5 | ERR2230118.contigs.RAST.CDS.2432 or ERR2230118.contigs.RAST.CDS.1452 | -
Lysophospholipase L2 (2-acylglycerophosphotidate, n-C14:0) | 2-tetradecanoyl-sn-glycerol 3-phosphate + H2O => Glycerol 3-phosphate + 2 H+ + tetradecanoate (n-C14:0) | cytosol | 3.1.1.5 | ERR2230118.contigs.RAST.CDS.1452 or ERR2230118.contigs.RAST.CDS.2432 | -
Lysophospholipase L2 (2-acylglycerophosphotidate, n-C14:1) | 2-tetradec-7-enoyl-sn-glycerol 3-phosphate + H2O => Glycerol 3-phosphate + 2 H+ + tetradecenoate (n-C14:1) | cytosol | 3.1.1.5 | ERR2230118.contigs.RAST.CDS.2432 or ERR2230118.contigs.RAST.CDS.1452 | -
Lysophospholipase L2 (2-acylglycerophosphotidate, n-C16:0) | 2-hexadecanoyl-sn-glycerol 3-phosphate + H2O => Glycerol 3-phosphate + 2 H+ + Hexadecanoate (n-C16:0) | cytosol | 3.1.1.5 | ERR2230118.contigs.RAST.CDS.1452 or ERR2230118.contigs.RAST.CDS.2432 | -
Lysophospholipase L2 (2-acylglycerophosphotidate, n-C16:1) | 2-hexadec-9-enoyl-sn-glycerol 3-phosphate + H2O => Glycerol 3-phosphate + 2 H+ + Hexadecenoate (n-C16:1) | cytosol | 3.1.1.5 | ERR2230118.contigs.RAST.CDS.1452 or ERR2230118.contigs.RAST.CDS.2432 | -
Lysophospholipase L2 (2-acylglycerophosphotidate, n-C18:0) | 2-octadecanoyl-sn-glycerol 3-phosphate + H2O => Glycerol 3-phosphate + 2 H+ + octadecanoate (n-C18:0) | cytosol | 3.1.1.5 | ERR2230118.contigs.RAST.CDS.2432 or ERR2230118.contigs.RAST.CDS.1452 | -
Lysophospholipase L2 (2-acylglycerophosphotidate, n-C18:1) | 2-octadec-11-enoyl-sn-glycerol 3-phosphate + H2O => Glycerol 3-phosphate + 2 H+ + octadecenoate (n-C18:1) | cytosol | 3.1.1.5 | ERR2230118.contigs.RAST.CDS.1452 or ERR2230118.contigs.RAST.CDS.2432 | -
Lysophospholipase L2 (2-acylglycerophosphoethanolamine, n-C12:0) | 2-Acyl-sn-glycero-3-phosphoethanolamine (n-C12:0) + H2O => laurate + sn-Glycero-3-phosphoethanolamine + H+ | cytosol | 3.1.1.5 | ERR2230118.contigs.RAST.CDS.2432 or ERR2230118.contigs.RAST.CDS.1452 | -
Lysophospholipase L2 (2-acylglycerophosphoethanolamine, n-C14:0) | 2-Acyl-sn-glycero-3-phosphoethanolamine (n-C14:0) + H2O => sn-Glycero-3-phosphoethanolamine + H+ + tetradecanoate (n-C14:0) | cytosol | 3.1.1.5 | ERR2230118.contigs.RAST.CDS.2432 or ERR2230118.contigs.RAST.CDS.1452 | -
Lysophospholipase L2 (2-acylglycerophosphoethanolamine, n-C14:1) | 2-Acyl-sn-glycero-3-phosphoethanolamine (n-C14:1) + H2O => sn-Glycero-3-phosphoethanolamine + H+ + tetradecenoate (n-C14:1) | cytosol | 3.1.1.5 | ERR2230118.contigs.RAST.CDS.1452 or ERR2230118.contigs.RAST.CDS.2432 | -
Lysophospholipase L2 (2-acylglycerophosphoethanolamine, n-C16:0) | 2-Acyl-sn-glycero-3-phosphoethanolamine (n-C16:0) + H2O => sn-Glycero-3-phosphoethanolamine + H+ + Hexadecanoate (n-C16:0) | cytosol | 3.1.1.5 | ERR2230118.contigs.RAST.CDS.1452 or ERR2230118.contigs.RAST.CDS.2432 | -
Lysophospholipase L2 (2-acylglycerophosphoethanolamine, n-C16:1) | 2-Acyl-sn-glycero-3-phosphoethanolamine (n-C16:1) + H2O => sn-Glycero-3-phosphoethanolamine + H+ + Hexadecenoate (n-C16:1) | cytosol | 3.1.1.5 | ERR2230118.contigs.RAST.CDS.1452 or ERR2230118.contigs.RAST.CDS.2432 | -
Lysophospholipase L2 (2-acylglycerophosphoethanolamine, n-C18:0) | 2-Acyl-sn-glycero-3-phosphoethanolamine (n-C18:0) + H2O => sn-Glycero-3-phosphoethanolamine + H+ + octadecanoate (n-C18:0) | cytosol | 3.1.1.5 | ERR2230118.contigs.RAST.CDS.1452 or ERR2230118.contigs.RAST.CDS.2432 | -
Lysophospholipase L2 (2-acylglycerophosphoethanolamine, n-C18:1) | 2-Acyl-sn-glycero-3-phosphoethanolamine (n-C18:1) + H2O => sn-Glycero-3-phosphoethanolamine + H+ + octadecenoate (n-C18:1) | cytosol | 3.1.1.5 | ERR2230118.contigs.RAST.CDS.2432 or ERR2230118.contigs.RAST.CDS.1452 | -
Lysophospholipase L2 (2-acylglycerophosphoglycerol, n-C12:0) | 2-Acyl-sn-glycero-3-phosphoglycerol (n-C12:0) + H2O => laurate + Glycerophosphoglycerol + H+ | cytosol | 3.1.1.5 | ERR2230118.contigs.RAST.CDS.2432 or ERR2230118.contigs.RAST.CDS.1452 | -
Lysophospholipase L2 (2-acylglycerophosphoglycerol, n-C14:0) | 2-Acyl-sn-glycero-3-phosphoglycerol (n-C14:0) + H2O => Glycerophosphoglycerol + H+ + tetradecanoate (n-C14:0) | cytosol | 3.1.1.5 | ERR2230118.contigs.RAST.CDS.1452 or ERR2230118.contigs.RAST.CDS.2432 | -
Lysophospholipase L2 (2-acylglycerophosphoglycerol, n-C14:1) | 2-Acyl-sn-glycero-3-phosphoglycerol (n-C14:1) + H2O => Glycerophosphoglycerol + H+ + tetradecenoate (n-C14:1) | cytosol | 3.1.1.5 | ERR2230118.contigs.RAST.CDS.2432 or ERR2230118.contigs.RAST.CDS.1452 | -
Lysophospholipase L2 (2-acylglycerophosphoglycerol, n-C16:0) | 2-Acyl-sn-glycero-3-phosphoglycerol (n-C16:0) + H2O => Glycerophosphoglycerol + H+ + Hexadecanoate (n-C16:0) | cytosol | 3.1.1.5 | ERR2230118.contigs.RAST.CDS.1452 or ERR2230118.contigs.RAST.CDS.2432 | -
Lysophospholipase L2 (2-acylglycerophosphoglycerol, n-C16:1) | 2-Acyl-sn-glycero-3-phosphoglycerol (n-C16:1) + H2O => Glycerophosphoglycerol + H+ + Hexadecenoate (n-C16:1) | cytosol | 3.1.1.5 | ERR2230118.contigs.RAST.CDS.2432 or ERR2230118.contigs.RAST.CDS.1452 | -
Lysophospholipase L2 (2-acylglycerophosphoglycerol, n-C18:0) | 2-Acyl-sn-glycero-3-phosphoglycerol (n-C18:0) + H2O => Glycerophosphoglycerol + H+ + octadecanoate (n-C18:0) | cytosol | 3.1.1.5 | ERR2230118.contigs.RAST.CDS.2432 or ERR2230118.contigs.RAST.CDS.1452 | -
Lysophospholipase L2 (2-acylglycerophosphoglycerol, n-C18:1) | 2-Acyl-sn-glycero-3-phosphoglycerol (n-C18:1) + H2O => Glycerophosphoglycerol + H+ + octadecenoate (n-C18:1) | cytosol | 3.1.1.5 | ERR2230118.contigs.RAST.CDS.2432 or ERR2230118.contigs.RAST.CDS.1452 | -

Subsystem: Glycerophospholipid metabolism